Fatty acid elongation in Pseudomonas putida KT2440
Subsystem of Pseudomonas putida KT2440_GCF_000007565.2.seed (wupeng1998/PEAR), a genome-scale metabolic model of Pseudomonas putida KT2440. It holds 14 reactions and 12 genes.
The model file names no subsystems; reactions are grouped by the subsystem or pathway that their identifiers have in BiGG, VMH, KEGG or MetaCyc, so a group may be only a fragment of its pathway.

1. Hexanoyl-CoA:acetyl-CoA C-acyltransferase (rxn03248_c0), EC 2.3.1.16
   Acetyl-CoA + Hexanoyl-CoA <=> CoA + 3-Oxooctanoyl-CoA  (cytosol)
   Genes: WP_010951855.1 or WP_049587832.1 or WP_010954586.1 or WP_010953128.1 or WP_010953057.1 or WP_010953196.1

2. (S)-Hydroxydecanoyl-CoA hydro-lyase (rxn03245_c0), EC 4.2.1.17, 4.2.1.74
   (S)-Hydroxydecanoyl-CoA <=> H2O + (2E)-Decenoyl-CoA  (cytosol)
   Genes: WP_010953053.1 or WP_010953127.1 or WP_010954567.1 or WP_003250095.1

3. (S)-3-Hydroxydodecanoyl-CoA hydro-lyase (rxn02911_c0), EC 4.2.1.17, 4.2.1.74
   (S)-3-Hydroxydodecanoyl-CoA <=> H2O + (2E)-Dodecenoyl-CoA  (cytosol)
   Genes: WP_010953053.1 or WP_010953127.1 or WP_010954567.1 or WP_003250095.1

4. (S)-3-Hydroxyhexadecanoyl-CoA hydro-lyase (rxn03240_c0), EC 4.2.1.17, 4.2.1.74
   (S)-3-Hydroxyhexadecanoyl-CoA <=> H2O + (2E)-Hexadecenoyl-CoA  (cytosol)
   Genes: WP_010953053.1 or WP_010953127.1 or WP_010954567.1 or WP_003250095.1

5. Octanoyl-CoA:acetyl-CoA C-acyltransferase (rxn02680_c0), EC 2.3.1.16
   Acetyl-CoA + Octanoyl-CoA <=> CoA + 3-Oxodecanoyl-CoA  (cytosol)
   Genes: WP_010951855.1 or WP_049587832.1 or WP_010954586.1 or WP_010953128.1 or WP_010953057.1 or WP_010951855.1 or WP_049587832.1 or WP_010954586.1 or WP_010953128.1 or WP_010953057.1 or WP_010953196.1

6. myristoyl-CoA:acetylCoA C-myristoyltransferase (rxn02804_c0), EC 2.3.1.155, 2.3.1.16
   Acetyl-CoA + Myristoyl-CoA <=> CoA + 3-Oxopalmitoyl-CoA  (cytosol)
   Genes: WP_010951855.1 or WP_049587832.1 or WP_010954586.1 or WP_010953128.1 or WP_010953057.1 or WP_010953196.1

7. (S)-Hydroxyoctanoyl-CoA hydro-lyase (rxn03247_c0), EC 4.2.1.17, 4.2.1.74
   (S)-Hydroxyoctanoyl-CoA <=> H2O + (2E)-Octenoyl-CoA  (cytosol)
   Genes: WP_010953053.1 or WP_010953127.1 or WP_010954567.1 or WP_003250095.1

8. Decanoyl-CoA:acetyl-CoA C-acyltransferase (rxn03243_c0), EC 2.3.1.16
   Acetyl-CoA + Decanoyl-CoA <=> CoA + 3-Oxododecanoyl-CoA  (cytosol)
   Genes: WP_010951855.1 or WP_049587832.1 or WP_010954586.1 or WP_010953128.1 or WP_010953057.1 or WP_010951855.1 or WP_049587832.1 or WP_010954586.1 or WP_010953128.1 or WP_010953057.1 or WP_010953196.1

9. (S)-Hydroxyhexanoyl-CoA:NAD+ oxidoreductase (rxn03249_c0), EC 1.1.1.211, 1.1.1.35
   NAD + (S)-Hydroxyhexanoyl-CoA <=> NADH + H+ + 3-Oxohexanoyl-CoA  (cytosol)
   Genes: WP_010953053.1 or WP_010953127.1

10. butanoyl-CoA:acetyl-CoA C-butanoyltransferase (rxn00874_c0), EC 2.3.1.16, 2.3.1.9
   Acetyl-CoA + Butyryl-CoA <=> CoA + 3-Oxohexanoyl-CoA  (cytosol)
   Genes: WP_010951855.1 or WP_049587832.1 or WP_010954586.1 or WP_010953128.1 or WP_010953057.1 or WP_010955297.1 or WP_010954586.1 or WP_010953057.1 or WP_010953196.1

11. Palmitoyl-CoA hydrolase (rxn00943_c0), EC 3.1.2.2, 3.1.2.22
   H2O + Palmitoyl-CoA => CoA + H+ + Palmitate  (cytosol)
   Genes: WP_010955389.1

12. (S)-3-Hydroxytetradecanoyl-CoA hydro-lyase (rxn03241_c0), EC 4.2.1.17, 4.2.1.74
   (S)-3-Hydroxytetradecanoyl-CoA <=> H2O + (2E)-Tetradecenoyl-CoA  (cytosol)
   Genes: WP_010953053.1 or WP_010953127.1 or WP_010954567.1 or WP_003250095.1

13. (S)-Hydroxyhexanoyl-CoA hydro-lyase (rxn03250_c0), EC 4.2.1.-, 4.2.1.17, 4.2.1.74
   (S)-Hydroxyhexanoyl-CoA <=> H2O + (2E)-Hexenoyl-CoA  (cytosol)
   Genes: WP_010953053.1 or WP_010953127.1 or WP_010954567.1 or WP_003250095.1

14. Lauroyl-CoA:acetyl-CoA C-acyltransferase (rxn06510_c0), EC 2.3.1.16
   Acetyl-CoA + Lauroyl-CoA <=> CoA + 3-Oxotetradecanoyl-CoA  (cytosol)
   Genes: WP_010951855.1 or WP_049587832.1 or WP_010954586.1 or WP_010953128.1 or WP_010953057.1 or WP_010953196.1 or WP_010951855.1 or WP_049587832.1 or WP_010954586.1 or WP_010953128.1 or WP_010953057.1